CoA synthesis in Collinsella aerofaciens ATCC 25986
Subsystem of AGORA 1.03 Collinsella aerofaciens ATCC 25986, a genome-scale metabolic model of Collinsella aerofaciens ATCC 25986. It holds 8 reactions and 6 genes.

- apoprotein + CoA -> acyl carrier protein + H+ + adenosine 3,5-bismonophosphate(4-) in the cytosol. acyl-carrier protein synthase (EC 2.7.8.7), no gene assigned.
- 2-Dehydropantoate + H+ + NADPH <-> NADP+ + (R)-Pantoate in the cytosol. 2 dehydropantoate 2 reductase, encoded by 411903.6.peg.411.
- ATP + (R)-Pantothenate -> D-4-Phosphopantothenate + ADP + H+ in the cytosol. Pantothenate Kinase (EC 2.7.1.33), encoded by 411903.6.peg.1636 or 411903.6.peg.867.
- D-4-Phosphopantothenate + ATP + L-cysteine -> N-((R)-4-Phosphopantothenoyl)-L-cysteine + AMP + H+ + Diphosphate in the cytosol. Phosphopantothenate-Cysteine Ligase (EC 6.3.2, 6.3.2.5), encoded by 411903.6.peg.1843.
- N-((R)-4-Phosphopantothenoyl)-L-cysteine + H+ -> CO2 + Pantetheine 4-phosphate in the cytosol. Phosphopantothenoylcysteine Decarboxylase (EC 4.1.1.36), encoded by 411903.6.peg.1843.
- ATP + H+ + Pantetheine 4-phosphate -> Dephospho-CoA + Diphosphate in the cytosol. Phosphopantetheine Adenylyltransferase (Ec 2.7.7.3), encoded by 411903.6.peg.101.
- ATP + Dephospho-CoA -> ADP + CoA + H+ in the cytosol. Dephospho Coenzyme A Kinase (EC 2.7.1.24), encoded by 411903.6.peg.1967.
- D-4-Phosphopantothenate + CTP + L-cysteine -> N-((R)-4-Phosphopantothenoyl)-L-cysteine + CMP + H+ + Diphosphate in the cytosol. (R)-4-Phosphopantothenate:L-Cysteine Ligase Ec:6.3.2.5, encoded by 411903.6.peg.1843.